Carbon fixation in photosynthetic organisms in an organism or community that the file does not name
Subsystem of HOT1A3_RAST_annotation_nogap_model_SEED_model (wosnat/HOT1A3-model), a genome-scale metabolic model of an organism or community that the file does not name. It holds 3 reactions and 3 genes.
The model file names no subsystems; reactions are grouped by the subsystem or pathway that their identifiers have in BiGG, VMH, KEGG or MetaCyc, so a group may be only a fragment of its pathway.

- Sedoheptulose 1,7-bisphosphate <=> Glycerone-phosphate + D-Erythrose4-phosphate in the cytosol_0. Sedoheptulose 1,7-bisphosphate D-glyceraldehyde-3-phosphate-lyase (EC 4.1.2.-, 4.1.2.13), encoded by ACZ81_RS03955.
- D-fructose-6-phosphate + Glyceraldehyde3-phosphate <=> D-Xylulose5-phosphate + D-Erythrose4-phosphate in the cytosol_0. D Fructose 6 phosphate D glyceraldehyde 3 phosphate glycolaldehyde transferase (EC 2.2.1.1), encoded by ACZ81_RS03935.
- ATP + D-Ribulose5-phosphate => ADP + H+ + D-Ribulose 1,5-bisphosphate in the cytosol_0. ATP:D-ribulose-5-phosphate 1-phosphotransferase (EC 2.7.1.19), encoded by ACZ81_RS19230.